Sorghum_bicolor_SEED_model (dengxiao01/model_contorl): genome-scale metabolic model of Sorghum bicolor
File Sbicolor-v2.1.sbml in the GitHub repository dengxiao01/model_contorl.

The model has 1121 reactions, 1179 metabolites and 776 genes. Metabolites by compartment: stroma_0 349, cytosol_0 331, mitochondria_0 185, peroxisome_0 118, endoplasmic_Reticulum_0 62, nucleus_0 54, extracellular_0 30, vacuole_0 24, Golgi_0 13, cell_Wall_0 12, mitochondria_IMMem_0 1.
The model file names no subsystems; reactions are grouped by the subsystem or pathway that their identifiers have in BiGG, VMH, KEGG or MetaCyc, so a group may be only a fragment of its pathway.

Subsystems (reactions, genes):
- Transport: 248, 47
- Reactions with no subsystem: 59, 39
- Pyrimidine metabolism: 59, 30
- Purine metabolism: 46, 39
- Glycolysis / Gluconeogenesis: 45, 86
- Phenylpropanoid biosynthesis: 32, 28
- Cysteine and methionine metabolism: 25, 25
- Arginine and proline metabolism: 25, 14
- Fatty acid biosynthesis: 25, 24
- Glycine, serine and threonine metabolism: 24, 24
- Terpenoid backbone biosynthesis: 24, 20
- Nicotinate and nicotinamide metabolism: 22, 15
- Alanine, aspartate and glutamate metabolism: 21, 27
- Ubiquinone and other terpenoid-quinone biosynthesis: 21, 19
- Phenylalanine, tyrosine and tryptophan biosynthesis: 18, 21
- Exchange and demand reactions: 18, 0
- Pentose phosphate pathway: 17, 21
- Citrate cycle (TCA cycle): 16, 19
- Glyoxylate and dicarboxylate metabolism: 15, 21
- Riboflavin metabolism: 15, 9
- Vitamin B6 metabolism: 14, 3
- One carbon pool by folate: 14, 9
- Folate biosynthesis: 14, 4
- superpathway of fatty acid biosynthesis II (plant): 12, 14
- Thiamine metabolism: 11, 10
- Starch and sucrose metabolism: 10, 24
- Histidine metabolism: 10, 10
- Pantothenate and CoA biosynthesis: 9, 13
- long-chain fatty acid activation: 9, 9
- Valine, leucine and isoleucine degradation: 9, 3
- Valine, leucine and isoleucine biosynthesis: 8, 9
- Carbon fixation in photosynthetic organisms: 7, 13
- Glutathione metabolism: 7, 5
- Phenylalanine metabolism: 7, 17
- Pyruvate metabolism: 6, 11
- suberin monomers biosynthesis: 6, 6
- C4 photosynthetic carbon assimilation cycle, NADP-ME type: 6, 0
- Cutin, suberine and wax biosynthesis: 6, 2
- fatty acid elongation -- saturated: 6, 5
- (aminomethyl)phosphonate degradation: 5, 14
- Lysine biosynthesis: 5, 7
- oleate biosynthesis I (plants): 5, 17
- oxygenic photosynthesis: 5, 42
- superpathway of acetyl-CoA biosynthesis: 5, 6
- Pentose and glucuronate interconversions: 4, 9
- Sulfur metabolism: 4, 3
- Flavonoid biosynthesis: 4, 12
- C4 photosynthetic carbon assimilation cycle, NAD-ME type: 4, 0
- 2-oxoisovalerate decarboxylation to isobutanoyl-CoA: 4, 5
- ubiquinol-9 biosynthesis (prokaryotic): 4, 3
- superpathway of branched chain amino acid biosynthesis: 4, 3
- NAD/NADH phosphorylation and dephosphorylation: 3, 2
- Nitrogen metabolism: 3, 2
- Cyanoamino acid metabolism: 3, 5
- Biotin metabolism: 3, 2
- ophiobolin F biosynthesis: 3, 3
- octane oxidation: 3, 9
- fatty acid salvage: 3, 9
- heterolactic fermentation: 3, 3
- phytyl diphosphate biosynthesis: 3, 1
- cis-vaccenate biosynthesis: 3, 9
- 2-oxoglutarate decarboxylation to succinyl-CoA: 3, 5
- L-methionine biosynthesis I: 3, 0
- ubiquinol-9 biosynthesis (eukaryotic): 3, 2
- chlorophyll a biosynthesis II: 3, 1
- monolignol glucosides biosynthesis: 3, 0
- gamma-linolenate biosynthesis II (animals): 3, 9
- molybdenum cofactor biosynthesis: 3, 2
- thioredoxin pathway: 3, 4
- C4 photosynthetic carbon assimilation cycle, PEPCK type: 3, 0
- itaconate biosynthesis I: 3, 0
- Fatty Acid Degradation: 2, 4
- Glycerophospholipid metabolism: 2, 5
- Amino sugar and nucleotide sugar metabolism: 2, 3
- Galactose metabolism: 2, 8
- Ascorbate and aldarate metabolism: 2, 0
- Fructose and mannose metabolism: 2, 6
- biotin biosynthesis I: 2, 3
- superpathway of purine nucleotides de novo biosynthesis II: 2, 4
- pyrimidine deoxyribonucleotides de novo biosynthesis III: 2, 4
- L-methionine biosynthesis II (plants): 2, 1
- superpathway of ammonia assimilation (plants): 2, 1
- pyridoxal 5'-phosphate biosynthesis II: 2, 2
- phylloquinol biosynthesis: 2, 0
- cutin biosynthesis: 2, 2
- thiazole biosynthesis III (eukaryotes): 2, 2
- assimilatory sulfate reduction II: 2, 1
- ribose phosphorylation: 2, 1
- sucrose degradation II (sucrose synthase): 2, 5
- pyruvate fermentation to ethanol II: 1, 4
- superpathway of chorismate metabolism: 1, 0
- S-methyl-L-methionine cycle: 1, 1
- Fatty acid elongation: 1, 2
- N-glucosylnicotinate metabolism: 1, 0
- Synthesis and degradation of ketone bodies: 1, 3
- Tyrosine metabolism: 1, 1
- L-lysine biosynthesis I: 1, 2
- beta-Alanine metabolism: 1, 1
- ATP biosynthesis: 1, 5
- superpathway of histidine, purine, and pyrimidine biosynthesis: 1, 1
- sporopollenin precursors biosynthesis: 1, 2
- Biosynthesis of unsaturated fatty acids: 1, 2
- glycerol-3-phosphate to cytochrome bo oxidase electron transfer: 1, 1
- L-methionine salvage from L-homocysteine: 1, 3
- aerobic respiration I (cytochrome c): 1, 2
- superpathway of cytosolic glycolysis (plants), pyruvate dehydrogenase and TCA cycle: 1, 5
- nitrate reduction II (assimilatory): 1, 1
- mannitol degradation II: 1, 4
- mixed acid fermentation: 1, 6
- plastoquinol-9 biosynthesis I: 1, 2
- UDP-beta-L-arabinose biosynthesis II (from beta-L-arabinose): 1, 2
- luteolin biosynthesis: 1, 3
- pyridine nucleotide cycling (plants): 1, 2
- methylerythritol phosphate pathway II: 1, 1
- 5'-deoxyadenosine degradation I: 1, 0

Biomass reaction Plant Leaf Core auto biomass: 30 H2O [cytosol_0] + 30.027 ATP [cytosol_0] + 0.0003 NAD [cytosol_0] + 0.00015 NADH [cytosol_0] + 0.0001 NADPH [cytosol_0] + 0.00013 NADP [cytosol_0] + 0.000136 CoA [cytosol_0] + 0.0001 FAD [cytosol_0] + 0.0001 Pyridoxal phosphate [cytosol_0] + 0.000543 S-Adenosyl-L-methionine [cytosol_0] + 0.13 L-Glutamate [cytosol_0] + 0.0757 Oxaloacetate [cytosol_0] + 0.15 Glycine [cytosol_0] + 0.161 L-Alanine [cytosol_0] + 0.026 GTP [cytosol_0] + 0.096 L-Lysine [cytosol_0] + 0.098 L-Aspartate [cytosol_0] + 0.0001 FMN [cytosol_0] + 0.11 L-Arginine [cytosol_0] + 0.026 CTP [cytosol_0] + 0.071 L-Glutamine [cytosol_0] + 0.1 L-Serine [cytosol_0] + 0.0001 TPP [cytosol_0] + 0.049 L-Methionine [cytosol_0] + 0.027 UTP [cytosol_0] + 0.024 L-Tryptophan [cytosol_0] + 0.074 L-Phenylalanine [cytosol_0] + 0.049 L-Tyrosine [cytosol_0] + 0.13 Glycerol-3-phosphate [cytosol_0] + 0.029 L-Cysteine [cytosol_0] + 0.0001 Tetrahydrofolate [cytosol_0] + 0.21 Cl- [cytosol_0] + 0.0001 BIOT [cytosol_0] + 0.172 L-Leucine [cytosol_0] + 0.03 dATP [cytosol_0] + 0.038 L-Histidine [cytosol_0] + 0.0001 5-10-Methylenetetrahydrofolate [cytosol_0] + 0.096 L-Proline [cytosol_0] + 0.037 L-Malate [cytosol_0] + 0.056 L-Asparagine [cytosol_0] + 0.013 Citrate [cytosol_0] + 0.127 L-Valine [cytosol_0] + 0.039 L-Lactate [cytosol_0] + 0.096 L-Threonine [cytosol_0] + 0.766 UDP-xylose [cytosol_0] + 0.0001 10-Formyltetrahydrofolate [cytosol_0] + 0.307 K+ [cytosol_0] + 0.329 Palmitate [cytosol_0] + 0.026 dGTP [cytosol_0] + 0.083 L-Isoleucine [cytosol_0] + 0.086 cis-Aconitate [cytosol_0] + 0.0001 5-Methyltetrahydrofolate [cytosol_0] + 0.0001 5-10-Methenyltetrahydrofolate [cytosol_0] + 0.026 dCTP [cytosol_0] + 0.03 TTP [cytosol_0] + 0.015 Oleate [cytosol_0] + 0.55 4-Coumarate [cytosol_0] + 0.001 Phosphopantetheine [cytosol_0] + 0.076 Ferulate [cytosol_0] + 0.011 ocdca [cytosol_0] + 0.0001 5-Formyltetrahydrofolate [cytosol_0] + 0.000975 Phytonadiol [stroma_0] + 0.0377 beta-D-Ribofuranose [cytosol_0] + 0.000155 Plastoquinol-9 [cytosol_0] + 1.59 ALPHA-D-GLUCOSE [cytosol_0] + 0.0001 2,3-dimethoxy-5-methyl-6-[(2E,6E,10E,14E,18E,22E,26E,30E)-3,7,11,15,19,23,27,31,35-nonamethylhexatriaconta-2,6,10,14,18,22,26,30,34-nonaen-1-yl]benzene-1,4-diol [cytosol_0] + 0.2271 FRUCTOSE [cytosol_0] => 30 ADP [cytosol_0] + 30 Phosphate [cytosol_0] + 0.218 PPi [cytosol_0] + 0.766 UDP [cytosol_0] + 30 H+ [cytosol_0] + Biomass [cytosol_0]

Biomass reaction Plant Leaf auto biomass: 30 H2O [cytosol_0] + 30.027 ATP [cytosol_0] + 0.0003 NAD [cytosol_0] + 0.00015 NADH [cytosol_0] + 0.0001 NADPH [cytosol_0] + 0.00013 NADP [cytosol_0] + 0.000136 CoA [cytosol_0] + 0.0001 FAD [cytosol_0] + 0.0001 Pyridoxal phosphate [cytosol_0] + 0.000543 S-Adenosyl-L-methionine [cytosol_0] + 0.13 L-Glutamate [cytosol_0] + 0.0757 Oxaloacetate [cytosol_0] + 0.15 Glycine [cytosol_0] + 0.161 L-Alanine [cytosol_0] + 0.026 GTP [cytosol_0] + 0.096 L-Lysine [cytosol_0] + 0.098 L-Aspartate [cytosol_0] + 0.0001 FMN [cytosol_0] + 0.11 L-Arginine [cytosol_0] + 0.026 CTP [cytosol_0] + 0.071 L-Glutamine [cytosol_0] + 0.1 L-Serine [cytosol_0] + 0.0001 TPP [cytosol_0] + 0.0066 L-Ascorbate [cytosol_0] + 0.049 L-Methionine [cytosol_0] + 0.027 UTP [cytosol_0] + 0.024 L-Tryptophan [cytosol_0] + 0.074 L-Phenylalanine [cytosol_0] + 0.049 L-Tyrosine [cytosol_0] + 0.13 Glycerol-3-phosphate [cytosol_0] + 0.029 L-Cysteine [cytosol_0] + 0.0001 Tetrahydrofolate [cytosol_0] + 0.21 Cl- [cytosol_0] + 0.0001 BIOT [cytosol_0] + 0.172 L-Leucine [cytosol_0] + 0.03 dATP [cytosol_0] + 0.038 L-Histidine [cytosol_0] + 0.0001 5-10-Methylenetetrahydrofolate [cytosol_0] + 0.096 L-Proline [cytosol_0] + 0.037 L-Malate [cytosol_0] + 0.056 L-Asparagine [cytosol_0] + 0.013 Citrate [cytosol_0] + 0.127 L-Valine [cytosol_0] + 0.039 L-Lactate [cytosol_0] + 0.096 L-Threonine [cytosol_0] + 0.766 UDP-xylose [cytosol_0] + 0.0001 10-Formyltetrahydrofolate [cytosol_0] + 0.307 K+ [cytosol_0] + 0.329 Palmitate [cytosol_0] + 0.026 dGTP [cytosol_0] + 0.083 L-Isoleucine [cytosol_0] + 0.086 cis-Aconitate [cytosol_0] + 0.0001 5-Methyltetrahydrofolate [cytosol_0] + 0.0001 5-10-Methenyltetrahydrofolate [cytosol_0] + 0.026 dCTP [cytosol_0] + 0.03 TTP [cytosol_0] + 0.015 Oleate [cytosol_0] + 0.55 4-Coumarate [cytosol_0] + 0.001 Phosphopantetheine [cytosol_0] + 0.076 Ferulate [cytosol_0] + 0.011 ocdca [cytosol_0] + 0.0026 beta-Carotene [cytosol_0] + 0.00033 Vitamin E [cytosol_0] + 0.0001 5-Formyltetrahydrofolate [cytosol_0] + 0.000975 Phytonadiol [stroma_0] + 0.0377 beta-D-Ribofuranose [cytosol_0] + 0.000155 Plastoquinol-9 [cytosol_0] + 1.59 ALPHA-D-GLUCOSE [cytosol_0] + 0.0001 2,3-dimethoxy-5-methyl-6-[(2E,6E,10E,14E,18E,22E,26E,30E)-3,7,11,15,19,23,27,31,35-nonamethylhexatriaconta-2,6,10,14,18,22,26,30,34-nonaen-1-yl]benzene-1,4-diol [cytosol_0] + 0.2271 FRUCTOSE [cytosol_0] => 30 ADP [cytosol_0] + 30 Phosphate [cytosol_0] + 0.218 PPi [cytosol_0] + 0.766 UDP [cytosol_0] + 30 H+ [cytosol_0] + Biomass [cytosol_0]